AGORA2 Klebsiella oxytoca 10 5248: Purine synthesis
Organism: Klebsiella oxytoca 10 5248
13 reactions and 13 genes.
Reactions are grouped by the subsystem they have in other AGORA2 strains.

1. adenylsuccinate lyase, EC 4.3.2.2
   N6-(1,2-Dicarboxyethyl)-AMP <=> AMP + Fumarate  (cytoplasm)
   Genes: HMPREF9692_RS13110

2. adenylosuccinate lyase, EC 4.3.2.2
   (S)-2-[5-Amino-1-(5-phospho-D-ribosyl)imidazole-4-carboxamido]succinate <=> 5-Amino-1-(5-Phospho-D-ribosyl)imidazole-4-carboxamide + Fumarate  (cytoplasm)
   Genes: HMPREF9692_RS13110

3. Phosphoribosylaminoimidazolecarboxamide Formyltransferase, EC 2.1.2.3
   10-Formyltetrahydrofolate + 5-Amino-1-(5-Phospho-D-ribosyl)imidazole-4-carboxamide <=> 5-Formamido-1-(5-phospho-D-ribosyl)imidazole-4-carboxamide + 5,6,7,8-Tetrahydrofolate  (cytoplasm)
   Genes: 883123.3.823_12.peg

4. IMP Cyclohydrolase, EC 2.1.2.3, 3.5.4.10
   Water + IMP <=> 5-Formamido-1-(5-phospho-D-ribosyl)imidazole-4-carboxamide  (cytoplasm)
   Genes: 883123.3.823_12.peg

5. Glutamine Phosphoribosyldiphosphate Amidotransferase, EC 2.4.2.14
   L-glutamine + Water + 5-Phospho-alpha-D-ribose 1-diphosphate => L-glutamate + Diphosphate + 5-Phospho-beta-D-ribosylamine  (cytoplasm)
   Genes: 883123.3.2681.peg

6. phosphoribosylglycinamide synthetase, EC 6.3.4.13
   ATP + Glycine + 5-Phospho-beta-D-ribosylamine => ADP + N1-(5-Phospho-D-ribosyl)glycinamide + proton + hydrogenphosphate  (cytoplasm)
   Genes: 883123.3.824.peg

7. phosphoribosylglycinamide formyltransferase, irreversible, EC 2.1.2.2
   10-Formyltetrahydrofolate + N1-(5-Phospho-D-ribosyl)glycinamide => N2-Formyl-N1-(5-phospho-D-ribosyl)glycinamide + proton + 5,6,7,8-Tetrahydrofolate  (cytoplasm)
   Genes: 883123.3.2515_3.peg or 883123.3.3129_4.peg

8. Phosphoribosylformylglycinamidine Synthase, EC 6.3.5.3
   ATP + N2-Formyl-N1-(5-phospho-D-ribosyl)glycinamide + L-glutamine + Water => ADP + 2-(Formamido)-N1-(5-phospho-D-ribosyl)acetamidine + L-glutamate + proton + hydrogenphosphate  (cytoplasm)
   Genes: 883123.3.2456_5_6.peg or 883123.3.2456_5_6.peg

9. phosphoribosylaminoimidazole synthase, EC 6.3.3.1
   ATP + 2-(Formamido)-N1-(5-phospho-D-ribosyl)acetamidine => ADP + 5-amino-1-(5-phospho-D-ribosyl)imidazole + 2 proton + hydrogenphosphate  (cytoplasm)
   Genes: 883123.3.2516_8.peg

10. Phosphoribosylaminoimidazole carboxylase, EC 4.1.1.21
   5-amino-1-(5-phospho-D-ribosyl)imidazole + ATP + Bicarbonate => 5-amino-1-(5-phospho-D-ribosyl)imidazole-4-carboxylate + ADP + proton + hydrogenphosphate  (cytoplasm)
   Genes: 883123.3.5133_22.peg or 883123.3.5134_9.peg

11. phosphoribosylaminoimidazolesuccinocarboxamide synthase, EC 6.3.2.6
   5-amino-1-(5-phospho-D-ribosyl)imidazole-4-carboxylate + L-aspartate + ATP => (S)-2-[5-Amino-1-(5-phospho-D-ribosyl)imidazole-4-carboxamido]succinate + ADP + proton + hydrogenphosphate  (cytoplasm)
   Genes: 883123.3.2530_10.peg

12. GAR transformylase-T, EC 2.1.2.-
   ATP + Formate + N1-(5-Phospho-D-ribosyl)glycinamide => ADP + N2-Formyl-N1-(5-phospho-D-ribosyl)glycinamide + proton + hydrogenphosphate  (cytoplasm)
   Genes: HMPREF9692_RS07610

13. Insosine Kinase, EC 2.7.1.73
   ATP + Inosine => ADP + proton + IMP  (cytoplasm)
   Genes: HMPREF9692_RS17595

Genes: HMPREF9692_RS13110, 883123.3.823_12.peg, 883123.3.5133_22.peg, 883123.3.5134_9.peg, 883123.3.2515_3.peg, 883123.3.3129_4.peg, HMPREF9692_RS07610, 883123.3.2681.peg, HMPREF9692_RS17595, 883123.3.824.peg, 883123.3.2516_8.peg, 883123.3.2530_10.peg, 883123.3.2456_5_6.peg